Path2Models BMID000000142287: genome-scale metabolic model of Xanthomonas citri subsp. citri Aw12879
Generated automatically from KEGG and MetaCyc with the SuBliMinaL Toolbox for the Path2Models project (PMID 24180668). The file also holds 1146 placeholder transport steps without genes, one for each metabolite, which are not listed.

The model has 1085 reactions, 2235 metabolites and 698 genes. Metabolites by compartment: intracellular 1102, extracellular 1100, biomass 33.
The model assigns no subsystems; reactions are grouped by the KEGG pathway of their KEGG reaction, so a group may be only a fragment of its pathway. Arrows are two-way because the pipeline did not curate directions.

Subsystems (reactions, genes):
- Purine metabolism: 78, 63
- Pyrimidine metabolism: 45, 39
- Arginine and proline metabolism: 43, 33
- Glycolysis / Gluconeogenesis: 42, 39
- Pyruvate metabolism: 35, 39
- Porphyrin and chlorophyll metabolism: 34, 27
- Phenylalanine, tyrosine and tryptophan biosynthesis: 32, 25
- Fatty acid biosynthesis: 29, 23
- Fatty acid degradation: 29, 13
- Starch and sucrose metabolism: 28, 47
- Pentose phosphate pathway: 27, 26
- Glycine, serine and threonine metabolism: 27, 33
- Alanine, aspartate and glutamate metabolism: 27, 25
- Cysteine and methionine metabolism: 27, 29
- Amino sugar and nucleotide sugar metabolism: 26, 29
- One carbon pool by folate: 26, 18
- Glycerophospholipid metabolism: 26, 23
- Citrate cycle (TCA cycle): 25, 26
- Valine, leucine and isoleucine degradation: 25, 26
- Carbon fixation pathways in prokaryotes: 25, 44
- Folate biosynthesis: 25, 18
- Valine, leucine and isoleucine biosynthesis: 24, 13
- Aminoacyl-tRNA biosynthesis: 24, 25
- Methane metabolism: 21, 30
- Ubiquinone and other terpenoid-quinone biosynthesis: 21, 14
- Butanoate metabolism: 20, 28
- Tryptophan metabolism: 20, 20
- Fatty acid elongation: 20, 8
- Carbon fixation in photosynthetic organisms: 19, 14
- Glyoxylate and dicarboxylate metabolism: 19, 29
- Pantothenate and CoA biosynthesis: 19, 16
- Reactions with no subsystem: 18, 36
- Benzoate degradation: 17, 19
- Aminobenzoate degradation: 17, 18
- Tyrosine metabolism: 17, 12
- Histidine metabolism: 17, 18
- Galactose metabolism: 16, 18
- Propanoate metabolism: 16, 14
- Glutathione metabolism: 16, 28
- Lysine biosynthesis: 16, 17
- Phenylalanine metabolism: 16, 15
- Terpenoid backbone biosynthesis: 15, 12
- Vitamin B6 metabolism: 15, 6
- Biotin metabolism: 15, 17
- Peptidoglycan biosynthesis: 14, 10
- Fructose and mannose metabolism: 13, 12
- Lipopolysaccharide biosynthesis: 13, 13
- Pentose and glucuronate interconversions: 12, 18
- Riboflavin metabolism: 12, 11
- Nicotinate and nicotinamide metabolism: 12, 13
- Biosynthesis of unsaturated fatty acids: 11, 15
- Sulfur metabolism: 11, 11
- Chlorocyclohexane and chlorobenzene degradation: 11, 3
- Cyanoamino acid metabolism: 10, 15
- beta-Alanine metabolism: 10, 9
- Toluene degradation: 10, 4
- Chloroalkane and chloroalkene degradation: 10, 7
- Inositol phosphate metabolism: 9, 8
- Lysine degradation: 9, 13
- Glycerolipid metabolism: 9, 10
- Geraniol degradation: 8, 3
- Thiamine metabolism: 8, 6
- Nitrogen metabolism: 7, 14
- Selenocompound metabolism: 7, 9
- Streptomycin biosynthesis: 7, 10
- Ascorbate and aldarate metabolism: 6, 10
- C5-Branched dibasic acid metabolism: 6, 8
- Xylene degradation: 6, 3
- Ether lipid metabolism: 6, 3
- D-Glutamine and D-glutamate metabolism: 5, 8
- Styrene degradation: 5, 5
- Dioxin degradation: 5, 2
- Glycosaminoglycan degradation: 5, 3
- Synthesis and degradation of ketone bodies: 4, 6
- Taurine and hypotaurine metabolism: 4, 8
- Polyketide sugar unit biosynthesis: 4, 4
- Arachidonic acid metabolism: 4, 7
- Lipoic acid metabolism: 4, 2
- Caprolactam degradation: 4, 4
- Phenylpropanoid biosynthesis: 4, 6
- Glucosinolate biosynthesis: 3, 3
- Isoquinoline alkaloid biosynthesis: 3, 5
- Tropane, piperidine and pyridine alkaloid biosynthesis: 3, 5
- Butirosin and neomycin biosynthesis: 3, 5
- Nitrotoluene degradation: 3, 1
- Limonene and pinene degradation: 3, 4
- Novobiocin biosynthesis: 2, 5
- Polycyclic aromatic hydrocarbon degradation: 2, 4
- Fluorobenzoate degradation: 2, 1
- Phosphonate and phosphinate metabolism: 2, 3
- D-Alanine metabolism: 2, 2
- Linoleic acid metabolism: 2, 2
- alpha-Linolenic acid metabolism: 2, 1
- Sphingolipid metabolism: 2, 2
- Naphthalene degradation: 2, 2
- Glycosphingolipid biosynthesis - ganglio series: 2, 1
- Retinol metabolism: 2, 2
- Benzoxazinoid biosynthesis: 1, 1
- Biosynthesis of vancomycin group antibiotics: 1, 1
- Tetracycline biosynthesis: 1, 4
- Aflatoxin biosynthesis: 1, 4
- Biosynthesis of type II polyketide products: 1, 2
- Zeatin biosynthesis: 1, 1
- N-Glycan biosynthesis: 1, 1
- Ethylbenzene degradation: 1, 1
- Penicillin and cephalosporin biosynthesis: 1, 2
- Biosynthesis of ansamycins: 1, 1

Biomass reaction BIOMASS_REACTION: glycine + L-tyrosine zwitterion + L-aspartate(1-) + L-lysinium(1+) + L-threonine zwitterion + L-isoleucine zwitterion + L-leucine zwitterion + L-valine zwitterion + L-argininium(1+) + L-asparagine zwitterion + glutamate(1-) + L-glutamine zwitterion + L-proline + L-histidine zwitterion + L-alanine zwitterion + L-serine + L-cysteine zwitterion + L-methionine zwitterion + L-phenylalanine + L-tryptophan zwitterion + AMP + GMP(3-) + CMP + UMP(2-) + dAMP + dGMP(2-) + dCMP(2-) + dTMP + glycogen + ATP => ADP + phosphate + biomass